One subsystem of Path2Models BMID000000141212, a genome-scale metabolic model of Listeria monocytogenes serotype 1/2a (strain 08-5923): 2 reactions and 4 genes.
The model assigns no subsystems; reactions are grouped by the KEGG pathway of their KEGG reaction, so a group may be only a fragment of its pathway. Arrows are two-way because the pipeline did not curate directions.

1. L-tyrosine:2-oxoglutarate aminotransferase, EC 2.6.1.1, 2.6.1.5, 2.6.1.57, 2.6.1.9
   2-oxoglutarate + L-tyrosine zwitterion <-> 3-(4-hydroxyphenyl)pyruvate + L-glutamate  (intracellular)
   Genes: LM5923_2049 or LM5923_2077
   KEGG R00734

2. Prephenate:NAD+ oxidoreductase(decarboxylating), EC 1.3.1.12, 1.3.1.43, 1.3.1.52
   prephenate + NAD(+) <-> NADH(2-) + CO(2) + 3-(4-hydroxyphenyl)pyruvate  (intracellular)
   Genes: LM5923_2076 or MetaCyc_GH7Z_2112_MONOMER
   KEGG R01728

Genes: LM5923_2049, LM5923_2077, LM5923_2076, MetaCyc_GH7Z_2112_MONOMER

Subsystem: Novobiocin biosynthesis